EMBL GEMs Calothrix sp PCC 6303: Murein Biosynthesis
Organism: Calothrix sp PCC 6303
11 reactions and 4 genes.
The model file names no subsystems; reactions are grouped by the subsystem or pathway that their identifiers have in BiGG, VMH, KEGG or MetaCyc, so a group may be only a fragment of its pathway.

- H2O + Two linked disacharide pentapeptide and tripeptide murein units (uncrosslinked, middle of chain) -> D-Alanine + Two linked disacharide tetrapeptide and tripeptide murein units (uncrosslinked, middle of chain) in the periplasm. Murein D,D-carboxypeptidase (murein5p3p) (periplasm) (EC 3.4.16.4), encoded by WP_041740668.1.
- 2 Undecaprenyl-diphospho-N-acetylmuramoyl-(N-acetylglucosamine)-L-ala-D-glu-meso-2,6-diaminopimeloyl-D-ala-D-ala [cytosol] -> 2 H+ [cytosol] + 2 Undecaprenyl diphosphate [cytosol] + Two linked disacharide pentapeptide murein units (uncrosslinked, middle of chain) [periplasm]. Murein polymerizing transglycosylase, encoded by WP_015198856.1 or WP_015200598.1.
- Two linked disacharide pentapeptide murein units (uncrosslinked, middle of chain) -> D-Alanine + Two disacharide linked murein units, pentapeptide crosslinked tetrapeptide (A2pm->D-ala) (middle of chain) in the periplasm. Murein crosslinking transpeptidase 1A:(A2pm->D-ala) (periplasm), encoded by WP_015198856.1 or WP_015201106.1.
- H2O + Two disacharide linked murein units, pentapeptide crosslinked tetrapeptide (A2pm->D-ala) (middle of chain) -> D-Alanine + Two disacharide linked murein units, tetrapeptide corsslinked tetrapeptide (A2pm->D-ala) (middle of chain) in the periplasm. Murein D,D-carboxypeptidase (murein5px4p) (periplasm) (EC 3.4.16.4), encoded by WP_041740668.1.
- Two linked disacharide pentapeptide murein units (uncrosslinked, middle of chain) -> D-Alanyl-D-alanine + Two disacharide linked murein units, pentapeptide corsslinked tripeptide (A2pm->A2pm) (middle of chain) in the periplasm. Murein crosslinking transpeptidase 1B:(A2pm->A2pm) (periplasm), encoded by WP_015198856.1 or WP_015201106.1.
- H2O + Two disacharide linked murein units, pentapeptide corsslinked tripeptide (A2pm->A2pm) (middle of chain) -> D-Alanyl-D-alanine + Two disacharide linked murein units, tripeptide crosslinked tripeptide (A2pm->A2pm) (middle of chain) in the periplasm. Murein L,D-carboxypeptidase (murein5px3p) (periplasm) (EC 3.4.17.13), no gene assigned.
- H2O + Two linked disacharide pentapeptide murein units (uncrosslinked, middle of chain) -> D-Alanine + Two linked disacharide pentapeptide and tetrapeptide murein units (uncrosslinked, middle of chain) in the periplasm. Murein D,D-carboxypeptidase (murein5p5p) (periplasm) (EC 3.4.16.4), encoded by WP_041740668.1.
- H2O + Two linked disacharide pentapeptide and tetrapeptide murein units (uncrosslinked, middle of chain) -> D-Alanine + Two linked disacharide tetrapeptide murein units (uncrosslinked, middle of chain) in the periplasm. Murein D,D-carboxypeptidase (murein5p4p) (periplasm) (EC 3.4.16.4), encoded by WP_041740668.1.
- Undecaprenyl-diphospho-N-acetylmuramoyl-(N-acetylglucosamine)-L-ala-D-glu-meso-2,6-diaminopimeloyl-D-ala-D-ala [cytosol] + Two linked disacharide pentapeptide murein units (uncrosslinked, middle of chain) [periplasm] -> H+ [cytosol] + Undecaprenyl diphosphate [cytosol] + Three linked disacharide pentapeptide murein units (uncrosslinked, middle of chain) [periplasm]. Murein polymerizing transglycosylase 2 (three linked units), encoded by WP_015198856.1.
- Three linked disacharide pentapeptide murein units (uncrosslinked, middle of chain) -> 2 D-Alanine + Three disacharide linked murein units (pentapeptide crosslinked tetrapeptide (A2pm->D-ala) tetrapeptide corsslinked tetrapeptide (A2pm->D-ala)) (middle of chain) in the periplasm. Murein crosslinking transpeptidase 1A:(A2pm->D-ala) (periplasm), encoded by WP_015198856.1 or WP_015201106.1.
- H2O + Three disacharide linked murein units (pentapeptide crosslinked tetrapeptide (A2pm->D-ala) tetrapeptide corsslinked tetrapeptide (A2pm->D-ala)) (middle of chain) -> D-Alanine + Three disacharide linked murein units (tetrapeptide crosslinked tetrapeptide (A2pm->D-ala) & tetrapeptide corsslinked tetrapeptide (A2pm->D-ala)) (middle of chain) in the periplasm. Murein D,D-carboxypeptidase (murein5px4px4p) (periplasm) (EC 3.4.16.4), encoded by WP_041740668.1.

Genes: WP_015198856.1, WP_015201106.1, WP_041740668.1, WP_015200598.1